L_lactis_3A (DriesClose/Validation-PaRMMoSaHN): adenosine deoxyribonucleotides de novo biosynthesis
Organism: an organism or community that the file does not name
17 reactions and 3 genes.

- ATP + 2'-Deoxy-5-hydroxymethylcytidine-5'-diphosphate <-> ADP + 2'-Deoxy-5-hydroxymethylcytidine-5'-triphosphate in the cytosol. ATP:2'-deoxy-5-hydroxymethylcytidine-5'-diphosphate phosphotransferase (EC 2.7.4.6), encoded by EABAIN_11480. KEGG R00139; MetaNetX MNXR106405.
- ATP + UDP <-> ADP + UTP in the cytosol. ATP:UDP phosphotransferase (EC 2.7.4.6), encoded by EABAIN_11480. KEGG R00156; MetaNetX MNXR101935.
- ATP + GDP <-> ADP + GTP in the cytosol. ATP:GDP phosphotransferase (EC 2.7.4.6), encoded by EABAIN_11480. KEGG R00330; MetaNetX MNXR96119.
- ATP + NDP <-> ADP + NTP in the cytosol. ATP:nucleoside-diphosphate phosphotransferase (EC 2.7.4.6), encoded by EABAIN_11480. KEGG R00331; MetaNetX MNXR106478.
- ATP + CDP <-> ADP + CTP in the cytosol. ATP:CDP phosphotransferase (EC 2.7.4.6), encoded by EABAIN_11480. KEGG R00570; MetaNetX MNXR101936.
- ATP + IDP <-> ADP + ITP in the cytosol. ATP:IDP phosphotransferase (EC 2.7.4.6), encoded by EABAIN_11480. KEGG R00722; MetaNetX MNXR101941.
- ATP + dTDP <-> ADP + TTP in the cytosol. ATP:dTDP phosphotransferase (EC 2.7.4.6), encoded by EABAIN_11480. KEGG R02093; MetaNetX MNXR101937.
- ATP + dIDP <-> ADP + dITP in the cytosol. ATP:dIDP phosphotransferase (EC 2.7.4.6), encoded by EABAIN_11480. KEGG R03530; MetaNetX MNXR101934.
- ATP + dADP <-> ADP + dATP in the cytosol. ATP:dADP phosphotransferase (EC 2.7.4.6), encoded by EABAIN_11480. KEGG R01137; MetaNetX MNXR101940.
- ATP + dGDP <-> ADP + dGTP in the cytosol. ATP:dGDP phosphotransferase (EC 2.7.4.6), encoded by EABAIN_11480. KEGG R01857; MetaNetX MNXR96118.
- ATP + dCDP <-> ADP + dCTP in the cytosol. ATP:dCDP phosphotransferase (EC 2.7.4.6), encoded by EABAIN_11480. KEGG R02326; MetaNetX MNXR101939.
- ATP + dUDP <-> ADP + dUTP in the cytosol. ATP:dUDP phosphotransferase (EC 2.7.4.6), encoded by EABAIN_11480. KEGG R02331; MetaNetX MNXR101938.
- ADP + trdrd -> H2O + dADP + trdox in the cytosol. 2'-Deoxyadenosine 5'-diphosphate:oxidized-thioredoxin 2'-oxidoreductase (EC 1.17.4.1), encoded by EABAIN_05545 and EABAIN_05550. KEGG R02017; MetaNetX MNXR104060.
- H2O + trdox + 2'-Deoxyribonucleoside diphosphate <-> trdrd + Ribonucleoside diphosphate in the cytosol. 2'-Deoxyribonucleoside diphosphate:oxidized-thioredoxin 2'-oxidoreductase (EC 1.17.4.1), encoded by EABAIN_05545 and EABAIN_05550. KEGG R04294; MetaNetX MNXR108790.
- GDP + trdrd -> H2O + dGDP + trdox in the cytosol. 2'-Deoxyguanosine 5'-diphosphate:oxidized-thioredoxin 2'-oxidoreductase (EC 1.17.4.1), encoded by EABAIN_05545 and EABAIN_05550. KEGG R02019; MetaNetX MNXR104062.
- UDP + trdrd -> H2O + dUDP + trdox in the cytosol. 2'-Deoxyuridine 5'-diphosphate:oxidized-thioredoxin 2'-oxidoreductase (EC 1.17.4.1), encoded by EABAIN_05545 and EABAIN_05550. KEGG R02018; MetaNetX MNXR104066.
- CDP + trdrd -> H2O + dCDP + trdox in the cytosol. 2'-Deoxycytidine diphosphate:oxidized-thioredoxin 2'-oxidoreductase (EC 1.17.4.1), encoded by EABAIN_05545 and EABAIN_05550. KEGG R02024; MetaNetX MNXR104064.

Genes: EABAIN_11480, EABAIN_05545, EABAIN_05550